pyruvate fermentation to isobutanol (engineered) in an organism or community that the file does not name
Subsystem of output_orthofinder_from_IAI1 (PaulineGHG/aucomana), a genome-scale metabolic model of an organism or community that the file does not name. It holds 3 reactions and 8 genes.

- H+ + 2 pyruvate => (S)-2-acetolactate + CO2 in the cytosol. acetolactate synthase III, encoded by (LF82_1102) or (LF82_1110) or (LF82_1108) or (LF82_1109) or (LF82_1107) or (LF82_1106).
- (S)-2-acetolactate + NADPH + H+ => (2R)-2,3-dihydroxy-3-methylbutanoate + NADP+ in the cytosol. ketol-acid reductoisomerase, NAD(P)-binding, encoded by LF82_1103.
- (2R)-2,3-dihydroxy-3-methylbutanoate => H2O + 3-methyl-2-oxobutanoate in the cytosol. dihydroxyacid dehydratase, encoded by LF82_1104.